Glycerophospholipid metabolism in Eubacterium limosum ATCC 8486
Subsystem of EMBL GEMs Eubacterium limosum ATCC 8486, a genome-scale metabolic model of Eubacterium limosum ATCC 8486. It holds 72 reactions and 15 genes.
The model file names no subsystems; reactions are grouped by the subsystem or pathway that their identifiers have in BiGG, VMH, KEGG or MetaCyc, so a group may be only a fragment of its pathway.

reaction | equation | compartment | EC | gene rule | PMID
2-acyl-glycerophospho-ethanolamine acyltransferase (n-C16:0) | 2-Acyl-sn-glycero-3-phosphoethanolamine (n-C16:0) + ATP + Hexadecanoate (n-C16:0) => AMP + Phosphatidylethanolamine (dihexadecanoyl, n-C16:0) + Diphosphate | cytosol | 2.3.1.40 | - | -
2-acyl-glycerophospho-ethanolamine acyltransferase (n-C18:0) | 2-Acyl-sn-glycero-3-phosphoethanolamine (n-C18:0) + ATP + Octadecanoate (n-C18:0) => AMP + Phosphatidylethanolamine (dioctadecanoyl, n-C18:0) + Diphosphate | cytosol | 2.3.1.40 | - | -
Aldose reductase (acetol) | Acetol + H+ + NADH => (R)-Propane-1,2-diol + NAD+ | cytosol | - | B2M23_RS15115 [WP_038353946_1] | -
Diacylglycerol kinase (n-C16:0) | 1,2-Diacyl-sn-glycerol (dihexadecanoyl, n-C16:0) + ATP => ADP + H+ + 1,2-dihexadecanoyl-sn-glycerol 3-phosphate | cytosol | 2.7.1.107 | B2M23_RS20560 [WP_038351224_1] | -
CDP-diacylglycerol synthetase (n-C16:0) | CTP + H+ + 1,2-dihexadecanoyl-sn-glycerol 3-phosphate => CDP-1,2-dihexadecanoylglycerol + Diphosphate | cytosol | 2.7.7.41 | B2M23_RS15035 [WP_013379877_1] or B2M23_RS19050 [WP_038351435_1] | -
Phosphatidylglycerol synthase (n-C16:0) | CDP-1,2-dihexadecanoylglycerol + Glycerol 3-phosphate => CMP + H+ + Phosphatidylglycerophosphate (dihexadecanoyl, n-C16:0) | cytosol | 2.7.8.5 | pgsA [WP_013380371_1] or B2M23_RS18485 [WP_038351528_1] | -
Phosphatidylglycerol phosphate phosphatase (n-C16:0) | H2O + Phosphatidylglycerophosphate (dihexadecanoyl, n-C16:0) => Phosphatidylglycerol (dihexadecanoyl, n-C16:0) + Phosphate | cytosol | 3.1.3.27 | - | -
Diacylglycerol kinase (n-C16:1) | 1,2-Diacyl-sn-glycerol (dihexadec-9-enoyl, n-C16:1) + ATP => ADP + H+ + 1,2-dihexadec-9-enoyl-sn-glycerol 3-phosphate | cytosol | - | B2M23_RS20560 [WP_038351224_1] | -
CDP-diacylglycerol synthetase (n-C16:1) | CTP + H+ + 1,2-dihexadec-9-enoyl-sn-glycerol 3-phosphate => CDP-1,2-dihexadec-9-enoylglycerol + Diphosphate | cytosol | 2.7.7.41 | B2M23_RS15035 [WP_013379877_1] or B2M23_RS19050 [WP_038351435_1] | -
Phosphatidylglycerol synthase (n-C16:1) | CDP-1,2-dihexadec-9-enoylglycerol + Glycerol 3-phosphate => CMP + H+ + Phosphatidylglycerophosphate (dihexadec-9-enoyl, n-C16:1) | cytosol | 2.7.8.5 | pgsA [WP_013380371_1] or B2M23_RS18485 [WP_038351528_1] | -
Phosphatidylglycerol phosphate phosphatase (n-C16:1) | H2O + Phosphatidylglycerophosphate (dihexadec-9-enoyl, n-C16:1) => Phosphatidylglycerol (dihexadec-9-enoyl, n-C16:1) + Phosphate | cytosol | 3.1.3.27 | - | -
Diacylglycerol kinase (n-C18:0) | 1,2-Diacyl-sn-glycerol (dioctadecanoyl, n-C18:0) + ATP => ADP + H+ + 1,2-dioctadecanoyl-sn-glycerol 3-phosphate | cytosol | - | B2M23_RS20560 [WP_038351224_1] | -
CDP-diacylglycerol synthetase (n-C18:0) | CTP + H+ + 1,2-dioctadecanoyl-sn-glycerol 3-phosphate => CDP-1,2-dioctadecanoylglycerol + Diphosphate | cytosol | 2.7.7.41 | B2M23_RS15035 [WP_013379877_1] or B2M23_RS19050 [WP_038351435_1] | -
Phosphatidylglycerol synthase (n-C18:0) | CDP-1,2-dioctadecanoylglycerol + Glycerol 3-phosphate => CMP + H+ + Phosphatidylglycerophosphate (dioctadecanoyl, n-C18:0) | cytosol | 2.7.8.5 | pgsA [WP_013380371_1] or B2M23_RS18485 [WP_038351528_1] | -
Phosphatidylglycerol phosphate phosphatase (n-C18:0) | H2O + Phosphatidylglycerophosphate (dioctadecanoyl, n-C18:0) => Phosphatidylglycerol (dioctadecanoyl, n-C18:0) + Phosphate | cytosol | 3.1.3.27 | - | -
Diacylglycerol kinase (n-C18:1) | 1,2-Diacyl-sn-glycerol (dioctadec-11-enoyl, n-C18:1) + ATP => ADP + H+ + 1,2-dioctadec-11-enoyl-sn-glycerol 3-phosphate | cytosol | - | B2M23_RS20560 [WP_038351224_1] | -
CDP-diacylglycerol synthetase (n-C18:1) | CTP + H+ + 1,2-dioctadec-11-enoyl-sn-glycerol 3-phosphate => CDP-1,2-dioctadec-11-enoylglycerol + Diphosphate | cytosol | 2.7.7.41 | B2M23_RS15035 [WP_013379877_1] or B2M23_RS19050 [WP_038351435_1] | -
Phosphatidylglycerol synthase (n-C18:1) | CDP-1,2-dioctadec-11-enoylglycerol + Glycerol 3-phosphate => CMP + H+ + Phosphatidylglycerophosphate (dioctadec-11-enoyl, n-C18:1) | cytosol | 2.7.8.5 | pgsA [WP_013380371_1] or B2M23_RS18485 [WP_038351528_1] | -
Phosphatidylglycerol phosphate phosphatase (n-C18:1) | H2O + Phosphatidylglycerophosphate (dioctadec-11-enoyl, n-C18:1) => Phosphatidylglycerol (dioctadec-11-enoyl, n-C18:1) + Phosphate | cytosol | 3.1.3.27 | - | -
Lysophospholipase L2 (2-acylglycerophosphoethanolamine, n-C14:0) | 2-Acyl-sn-glycero-3-phosphoethanolamine (n-C14:0) + H2O => Sn-Glycero-3-phosphoethanolamine + H+ + Tetradecanoate (n-C14:0) | cytosol | - | - | -
Glycerophosphodiester phosphodiesterase (Glycerophosphoethanolamine) | Sn-Glycero-3-phosphoethanolamine + H2O => Ethanolamine + Glycerol 3-phosphate + H+ | cytosol | 3.1.4.46 | B2M23_RS04605 [WP_038351903_1] or B2M23_RS07795 [WP_038352983_1] | -
Glycerol-3-phosphate acyltransferase (C12:0) | Dodecanoyl-ACP (n-C12:0ACP) + Glycerol 3-phosphate => 1-dodecanoyl-sn-glycerol 3-phosphate + Acyl carrier protein | cytosol | 2.3.1.15 | plsX [WP_038354229_1] | -
1-tetradecanoyl-sn-glycerol 3-phosphate O-acyltransferase (n-C12:0) | 1-dodecanoyl-sn-glycerol 3-phosphate + Dodecanoyl-ACP (n-C12:0ACP) => Acyl carrier protein + 1,2-didodecanoyl-sn-glycerol 3-phosphate | cytosol | 2.3.1.51 | WP_081571118.1 or WP_081571138.1 | -
CDP-diacylglycerol synthetase (n-C12:0) | CTP + H+ + 1,2-didodecanoyl-sn-glycerol 3-phosphate => CDP-1,2-didodecanoylglycerol + Diphosphate | cytosol | 2.7.7.41 | B2M23_RS15035 [WP_013379877_1] or B2M23_RS19050 [WP_038351435_1] | -
Phosphatidylglycerol synthase (n-C12:0) | CDP-1,2-didodecanoylglycerol + Glycerol 3-phosphate => CMP + H+ + Phosphatidylglycerophosphate (didodecanoyl, n-C12:0) | cytosol | 2.7.8.5 | pgsA [WP_013380371_1] or B2M23_RS18485 [WP_038351528_1] | -
Phosphatidylglycerol phosphate phosphatase (n-C14:0) | H2O + Phosphatidylglycerophosphate (didodecanoyl, n-C12:0) => Phosphatidylglycerol (didodecanoyl, n-C12:0) + Phosphate | cytosol | 3.1.3.27 | - | -
Glycerol-3-phosphate acyltransferase (C14:0) | Glycerol 3-phosphate + Myristoyl-ACP (n-C14:0ACP) => 1-tetradecanoyl-sn-glycerol 3-phosphate + Acyl carrier protein | cytosol | 2.3.1.15 | plsX [WP_038354229_1] | -
1-tetradecanoyl-sn-glycerol 3-phosphate O-acyltransferase (n-C14:0) | 1-tetradecanoyl-sn-glycerol 3-phosphate + Myristoyl-ACP (n-C14:0ACP) => Acyl carrier protein + 1,2-ditetradecanoyl-sn-glycerol 3-phosphate | cytosol | 2.3.1.51 | WP_081571118.1 | -
CDP-diacylglycerol synthetase (n-C14:0) | CTP + H+ + 1,2-ditetradecanoyl-sn-glycerol 3-phosphate => CDP-1,2-ditetradecanoylglycerol + Diphosphate | cytosol | 2.7.7.41 | B2M23_RS15035 [WP_013379877_1] or B2M23_RS19050 [WP_038351435_1] | -
Phosphatidylserine syntase (n-C14:0) | CDP-1,2-ditetradecanoylglycerol + L-Serine => CMP + H+ + Phosphatidylserine (ditetradecanoyl, n-C14:0) | cytosol | - | - | -
Phosphatidylserine decarboxylase (n-C14:0) | H+ + Phosphatidylserine (ditetradecanoyl, n-C14:0) => CO2 + Phosphatidylethanolamine (ditetradecanoyl, n-C14:0) | cytosol | - | - | -
Glycerol-3-phosphate acyltransferase (C16:0) | Glycerol 3-phosphate + Palmitoyl-ACP (n-C16:0ACP) => 1-hexadecanoyl-sn-glycerol 3-phosphate + Acyl carrier protein | cytosol | 2.3.1.15 | plsX [WP_038354229_1] | -
1-hexadecanoyl-sn-glycerol 3-phosphate O-acyltransferase (n-C16:0) | 1-hexadecanoyl-sn-glycerol 3-phosphate + Palmitoyl-ACP (n-C16:0ACP) => Acyl carrier protein + 1,2-dihexadecanoyl-sn-glycerol 3-phosphate | cytosol | 2.3.1.51 | B2M23_RS19190 [WP_038351412_1] or WP_081571118.1 or WP_081571138.1 | -
Glycerol-3-phosphate acyltransferase (C16:1) | Glycerol 3-phosphate + Cis-hexadec-9-enoyl-[acyl-carrier protein] (n-C16:1) => 1-hexadec-9-enoyl-sn-glycerol 3-phosphate + Acyl carrier protein | cytosol | 2.3.1.15 | plsX [WP_038354229_1] | -
1-hexadec-7-enoyl-sn-glycerol 3-phosphate O-acyltransferase (n-C16:1) | 1-hexadec-9-enoyl-sn-glycerol 3-phosphate + Cis-hexadec-9-enoyl-[acyl-carrier protein] (n-C16:1) => Acyl carrier protein + 1,2-dihexadec-9-enoyl-sn-glycerol 3-phosphate | cytosol | 2.3.1.51 | B2M23_RS19190 [WP_038351412_1] or WP_081571118.1 or WP_081571138.1 | -
Glycerol-3-phosphate acyltransferase (C18:0) | Glycerol 3-phosphate + Octadecanoyl-ACP (n-C18:0ACP) => 1-octadecanoyl-sn-glycerol 3-phosphate + Acyl carrier protein | cytosol | 2.3.1.15 | plsX [WP_038354229_1] | -
1-octadecanoyl-sn-glycerol 3-phosphate O-acyltransferase (n-C18:0) | 1-octadecanoyl-sn-glycerol 3-phosphate + Octadecanoyl-ACP (n-C18:0ACP) => Acyl carrier protein + 1,2-dioctadecanoyl-sn-glycerol 3-phosphate | cytosol | 2.3.1.51 | B2M23_RS19190 [WP_038351412_1] or WP_081571118.1 or WP_081571138.1 | -
Glycerol-3-phosphate acyltransferase (C18:1) | Glycerol 3-phosphate + Cis-octadec-11-enoyl-[acyl-carrier protein] (n-C18:1) => 1-octadec-11-enoyl-sn-glycerol 3-phosphate + Acyl carrier protein | cytosol | 2.3.1.15 | plsX [WP_038354229_1] | -
1-octadec-7-enoyl-sn-glycerol 3-phosphate O-acyltransferase (n-C18:1) | 1-octadec-11-enoyl-sn-glycerol 3-phosphate + Cis-octadec-11-enoyl-[acyl-carrier protein] (n-C18:1) => Acyl carrier protein + 1,2-dioctadec-11-enoyl-sn-glycerol 3-phosphate | cytosol | 2.3.1.51 | B2M23_RS19190 [WP_038351412_1] or WP_081571118.1 or WP_081571138.1 | -
Glycerol-3-phosphate dehydrogenase (NAD) | Glycerol 3-phosphate + NAD+ <=> Dihydroxyacetone phosphate + H+ + NADH | cytosol | 1.1.1.94 | B2M23_RS14305 [WP_038350631_1] or B2M23_RS14015 [WP_038350670_1] or B2M23_RS10840 [WP_038353569_1] | -
Lysophospholipase L2 (2-acylglycerophosphoglycerol, n-C12:0) | 2-Acyl-sn-glycero-3-phosphoglycerol (n-C12:0) + H2O => Dodecanoate (n-C12:0) + Glycerophosphoglycerol + H+ | cytosol | - | - | -
Glycerophosphodiester phosphodiesterase (Glycerophosphoglycerol) | Glycerophosphoglycerol + H2O => Glycerol + Glycerol 3-phosphate + H+ | cytosol | 3.1.4.46 | B2M23_RS04605 [WP_038351903_1] or B2M23_RS07795 [WP_038352983_1] | -
Lysophospholipase L2 (2-acylglycerophosphoglycerol, n-C16:1) | 2-Acyl-sn-glycero-3-phosphoglycerol (n-C16:1) + H2O => Glycerophosphoglycerol + H+ + Hexadecenoate (n-C16:1) | cytosol | - | - | -
Lysophospholipase L2 (2-acylglycerophosphoglycerol, n-C18:1) | 2-Acyl-sn-glycero-3-phosphoglycerol (n-C18:1) + H2O => Glycerophosphoglycerol + H+ + Octadecenoate (n-C18:1) | cytosol | - | - | -
2-acyl-glycerophospho-ethanolamine acyltransferase (n-C18:1) | 2-Acyl-sn-glycero-3-phosphoethanolamine (n-C18:1) + ATP + Octadecenoate (n-C18:1) => AMP + Phosphatidylethanolamine (dioctadec-11-enoyl, n-C18:1) + Diphosphate | cytosol | - | - | -
Phosphatidylglycerol phosphate phosphatase (periplasm, n-C16:0) | H2O + Phosphatidylglycerophosphate (dihexadecanoyl, n-C16:0) => Phosphatidylglycerol (dihexadecanoyl, n-C16:0) + Phosphate | periplasm | 3.1.3.27 | - | -
Cardiolipin synthase (periplasmic, n-C16:0) | 2 Phosphatidylglycerol (dihexadecanoyl, n-C16:0) <=> Cardiolipin (tetrahexadecanoyl, n-C16:0) + Glycerol | periplasm | - | - | -
Cardiolipin hydrolase (periplasm, n-C16:0) | Cardiolipin (tetrahexadecanoyl, n-C16:0) + H2O => H+ + 1,2-dihexadecanoyl-sn-glycerol 3-phosphate + Phosphatidylglycerol (dihexadecanoyl, n-C16:0) | periplasm | - | - | -
Phosphatidate phosphatase (periplasmic, n-C16:0) | H2O + 1,2-dihexadecanoyl-sn-glycerol 3-phosphate => 1,2-Diacyl-sn-glycerol (dihexadecanoyl, n-C16:0) + Phosphate | periplasm | 3.1.3.4 | - | -
Phospholipase A2 (phosphatidylglycerol, n-C16:0) (periplasm) | H2O + Phosphatidylglycerol (dihexadecanoyl, n-C16:0) => 1-Acyl-sn-glycero-3-phosphoglycerol (n-C16:0) + H+ + Hexadecanoate (n-C16:0) | periplasm | - | - | -
Lysophospholipase L1 (2-acylglycerophosphoglycerol, n-C16:0) (periplasm) | 1-Acyl-sn-glycero-3-phosphoglycerol (n-C16:0) + H2O => Glycerophosphoglycerol + H+ + Hexadecanoate (n-C16:0) | periplasm | - | - | -
Cardiolipin synthase (periplasmic, n-C16:1) | 2 Phosphatidylglycerol (dihexadec-9-enoyl, n-C16:1) <=> Cardiolipin (tetrahexadec-9-enoyl, n-C16:1) + Glycerol | periplasm | - | - | -
Cardiolipin hydrolase (periplasm, n-C16:1) | Cardiolipin (tetrahexadec-9-enoyl, n-C16:1) + H2O => H+ + 1,2-dihexadec-9-enoyl-sn-glycerol 3-phosphate + Phosphatidylglycerol (dihexadec-9-enoyl, n-C16:1) | periplasm | - | - | -
Phosphatidate phosphatase (periplasmic, n-C16:1) | H2O + 1,2-dihexadec-9-enoyl-sn-glycerol 3-phosphate => 1,2-Diacyl-sn-glycerol (dihexadec-9-enoyl, n-C16:1) + Phosphate | periplasm | - | - | -
Phospholipase A1 (phosphatidylglycerol, n-C16:1) (periplasm) | H2O + Phosphatidylglycerol (dihexadec-9-enoyl, n-C16:1) => 2-Acyl-sn-glycero-3-phosphoglycerol (n-C16:1) + H+ + Hexadecenoate (n-C16:1) | periplasm | - | - | -
Cardiolipin synthase (periplasmic, n-C18:0) | 2 Phosphatidylglycerol (dioctadecanoyl, n-C18:0) <=> Cardiolipin (tetraoctadecanoyl, n-C18:0) + Glycerol | periplasm | - | - | -
Cardiolipin hydrolase (periplasm, n-C18:0) | Cardiolipin (tetraoctadecanoyl, n-C18:0) + H2O => H+ + 1,2-dioctadecanoyl-sn-glycerol 3-phosphate + Phosphatidylglycerol (dioctadecanoyl, n-C18:0) | periplasm | - | - | -
Phosphatidate phosphatase (periplasmic, n-C18:0) | H2O + 1,2-dioctadecanoyl-sn-glycerol 3-phosphate => 1,2-Diacyl-sn-glycerol (dioctadecanoyl, n-C18:0) + Phosphate | periplasm | - | - | -
Phospholipase A2 (phosphatidylglycerol, n-C18:0) (periplasm) | H2O + Phosphatidylglycerol (dioctadecanoyl, n-C18:0) => 1-Acyl-sn-glycero-3-phosphoglycerol (n-C18:0) + H+ + Octadecanoate (n-C18:0) | periplasm | - | - | -
Lysophospholipase L1 (2-acylglycerophosphoglycerol, n-C18:0) (periplasm) | 1-Acyl-sn-glycero-3-phosphoglycerol (n-C18:0) + H2O => Glycerophosphoglycerol + H+ + Octadecanoate (n-C18:0) | periplasm | - | - | -
Cardiolipin synthase (periplasmic, n-C18:1) | 2 Phosphatidylglycerol (dioctadec-11-enoyl, n-C18:1) <=> Cardiolipin (tetraoctadec-11-enoyl, n-C18:1) + Glycerol | periplasm | - | - | -
Cardiolipin hydrolase (periplasm, n-C18:1) | Cardiolipin (tetraoctadec-11-enoyl, n-C18:1) + H2O => H+ + 1,2-dioctadec-11-enoyl-sn-glycerol 3-phosphate + Phosphatidylglycerol (dioctadec-11-enoyl, n-C18:1) | periplasm | - | - | -
Phosphatidate phosphatase (periplasmic, n-C18:1) | H2O + 1,2-dioctadec-11-enoyl-sn-glycerol 3-phosphate => 1,2-Diacyl-sn-glycerol (dioctadec-11-enoyl, n-C18:1) + Phosphate | periplasm | - | - | -
Phospholipase A1 (phosphatidylglycerol, n-C18:1) (periplasm) | H2O + Phosphatidylglycerol (dioctadec-11-enoyl, n-C18:1) => 2-Acyl-sn-glycero-3-phosphoglycerol (n-C18:1) + H+ + Octadecenoate (n-C18:1) | periplasm | - | - | -
Phosphatidylglycerol phosphate phosphatase (periplasm, n-C16:1) | H2O + Phosphatidylglycerophosphate (dihexadec-9-enoyl, n-C16:1) => Phosphatidylglycerol (dihexadec-9-enoyl, n-C16:1) + Phosphate | periplasm | 3.1.3.27 | - | -
Phosphatidylglycerol phosphate phosphatase (periplasm, n-C18:0) | H2O + Phosphatidylglycerophosphate (dioctadecanoyl, n-C18:0) => Phosphatidylglycerol (dioctadecanoyl, n-C18:0) + Phosphate | periplasm | 3.1.3.27 | - | -
Phosphatidylglycerol phosphate phosphatase (periplasm, n-C18:1) | H2O + Phosphatidylglycerophosphate (dioctadec-11-enoyl, n-C18:1) => Phosphatidylglycerol (dioctadec-11-enoyl, n-C18:1) + Phosphate | periplasm | 3.1.3.27 | - | -
Phospholipase A1 (phosphatidylethanolamine, n-C14:0) (periplasm) | H2O + Phosphatidylethanolamine (ditetradecanoyl, n-C14:0) => 2-Acyl-sn-glycero-3-phosphoethanolamine (n-C14:0) + H+ + Tetradecanoate (n-C14:0) | periplasm | - | - | -
Phospholipase A1 (phosphatidylethanolamine, n-C16:0) (periplasm) | H2O + Phosphatidylethanolamine (dihexadecanoyl, n-C16:0) => 2-Acyl-sn-glycero-3-phosphoethanolamine (n-C16:0) + H+ + Hexadecanoate (n-C16:0) | periplasm | 3.1.1.32 | - | -
Phospholipase A1 (phosphatidylethanolamine, n-C18:0) (periplasm) | H2O + Phosphatidylethanolamine (dioctadecanoyl, n-C18:0) => 2-Acyl-sn-glycero-3-phosphoethanolamine (n-C18:0) + H+ + Octadecanoate (n-C18:0) | periplasm | 3.1.1.32 | - | -
Phospholipase A1 (phosphatidylethanolamine, n-C18:1) (periplasm) | H2O + Phosphatidylethanolamine (dioctadec-11-enoyl, n-C18:1) => 2-Acyl-sn-glycero-3-phosphoethanolamine (n-C18:1) + H+ + Octadecenoate (n-C18:1) | periplasm | - | - | -
Phospholipase A1 (phosphatidylglycerol, n-C12:0) (periplasm) | H2O + Phosphatidylglycerol (didodecanoyl, n-C12:0) => 2-Acyl-sn-glycero-3-phosphoglycerol (n-C12:0) + Dodecanoate (n-C12:0) + H+ | periplasm | - | - | -